Amino sugar and nucleotide sugar metabolism in Limosilactobacillus mucosae DSM 13345
Subsystem of Lactobacillus mucosae DSM 13345 (Tjmoutinho/Lactobacillus), a genome-scale metabolic model of Limosilactobacillus mucosae DSM 13345. It holds 12 reactions and 13 genes.
The model file names no subsystems; reactions are grouped by the subsystem or pathway that their identifiers have in BiGG, VMH, KEGG or MetaCyc, so a group may be only a fragment of its pathway.

1. CDP-3,6-dideoxy-D-glucose 2-epimerase (rxn02975_c), EC 5.1.3.10
   CDPparatose <-> CDPtyvelose  (cytosol)
   Genes: 1423771_._3_._peg_._741

2. N-Acetyl-D-glucosamine 1-phosphate 1,6-phosphomutase (rxn01505_c), EC 5.4.2.3
   N-Acetyl-D-glucosamine 6-phosphate <-> N-Acetyl-D-glucosamine1-phosphate  (cytosol)
   Genes: 1423771_._3_._peg_._1785 or 1423771_._3_._peg_._844

3. UTP:N-acetyl-alpha-D-glucosamine-1-phosphate uridylyltransferase (rxn00293_c), EC 2.7.7.23
   UTP + N-Acetyl-D-glucosamine1-phosphate <-> PPi + UDP-N-acetylglucosamine  (cytosol)
   Genes: (1423771_._3_._peg_._571 and 1423771_._3_._peg_._571) or 1423771_._3_._peg_._1664

4. UDP-N-acetyl-D-glucosamine 2-epimerase (rxn00292_c), EC 3.2.1.183, 5.1.3.14
   H2O + UDP-N-acetylglucosamine -> UDP + N-Acetyl-D-mannosamine  (cytosol)
   Genes: 1423771_._3_._peg_._741

5. UDP-N-acetyl-D-glucosamine 4-epimerase (rxn00295_c), EC 5.1.3.2, 5.1.3.7
   UDP-N-acetylglucosamine <-> UDP-N-acetyl-D-galactosamine  (cytosol)
   Genes: 1423771_._3_._peg_._63

6. UDP-N-acetyl-D-glucosamine 2-epimerase (rxn00297_c), EC 5.1.3.14
   UDP-N-acetylglucosamine <-> UDP-N-acetyl-D-mannosamine  (cytosol)
   Genes: 1423771_._3_._peg_._741

7. Phosphoenolpyruvate:UDP-N-acetyl-D-glucosamine 1-carboxyvinyl-transferase (rxn00461_c), EC 2.5.1.7
   UDP-N-acetylglucosamine + Phosphoenolpyruvate <-> Phosphate + UDP-N-acetylglucosamine enolpyruvate  (cytosol)
   Genes: 1423771_._3_._peg_._1503 or 1423771_._3_._peg_._560

8. UDP-N-acetylmuramate:NADP+ oxidoreductase (rxn02285_c), EC 1.1.1.158, 1.3.1.98
   NADP + UDP-MurNAc <-> NADPH + H+ + UDP-N-acetylglucosamine enolpyruvate  (cytosol)
   Genes: 1423771_._3_._peg_._146

9. UTP:alpha-D-xylose-1-phosphate uridylyltransferase (rxn01074_c), EC 2.7.7.11
   UTP + alpha-D-Xylose 1-phosphate <-> PPi + H+ + UDP-xylose  (cytosol)
   Genes: 1423771_._3_._peg_._1604 or 1423771_._3_._peg_._1605

10. Acetyl-CoA:D-glucosamine-1-phosphate N-acetyltransferase (rxn03638_c), EC 2.3.1.157
   Acetyl-CoA + D-Glucosamine1-phosphate -> CoA + H+ + N-Acetyl-D-glucosamine1-phosphate  (cytosol)
   Genes: 1423771_._3_._peg_._571 and 1423771_._3_._peg_._571

11. ATP:D-galacturonate 1-phosphotransferase (rxn01455_c), EC 2.7.1.44
   ATP + D-Galacturonate <-> ADP + H+ + D-Galacturonate 1-phosphate  (cytosol)
   Genes: 1423771_._3_._peg_._1827

12. D-Glucosamine 1-phosphate 1,6-phosphomutase (rxn01485_c), EC 5.4.2.10
   D-Glucosamine1-phosphate <-> D-Glucosamine phosphate  (cytosol)
   Genes: 1423771_._3_._peg_._150